BiGGr 562_60434: Glyoxylate Metabolism
Organism: Escherichia coli (genome 562.60434)
5 reactions and 4 genes.
The model file names no subsystems; reactions are grouped by the subsystem or pathway that their identifiers have in BiGG, VMH, KEGG or MetaCyc, so a group may be only a fragment of its pathway.

- ATP(4-) + D-glycerate => 3-phosphonato-D-glycerate(3-) + ADP(3-) + hydron in the cytosol. glycerate kinase (EC 2.7.1.31), encoded by OFBADNDM_04499.
- 2 glyoxylate + hydron => 2-hydroxy-3-oxopropanoate + carbon dioxide in the cytosol. glyoxalate carboligase (EC 4.1.1.47), encoded by OFBADNDM_04493.
- glyoxylate + hydron + NADH(2-) => glycolate + NAD(1-) in the cytosol. Glycolate dehydrogenase (NAD) (EC 1.1.1.26, 1.1.1.29, 1.1.1.79), encoded by OFBADNDM_02925 or OFBADNDM_01028.
- glyoxylate + hydron + NADPH(4-) => glycolate + NADP(3-) in the cytosol. Glycolate dehydrogenase (NADP) (EC 1.1.1.79), encoded by OFBADNDM_01028 or OFBADNDM_02925.
- dehydroglycinate + water + hydron => glyoxylate + ammonium in the cytosol. Dehydroglycine Hydratase, spontaneous (no gene).